Phosphatidylcholine Biosynthesis PC(22:1(13Z)/24:0) (SMP0087148, PW088167)

Organism: Rattus norvegicus
Category: Metabolite Pathway / Metabolic
Propagated by homology from PW015722

Summary:
Phosphatidylcholines (PC) are a class of phospholipids that incorporate a phosphocholine headgroup into a diacylglycerol backbone. They are the most abundant phospholipid in eukaryotic cell membranes and has both structural and signalling roles. In eukaryotes, there exist two phosphatidylcholine biosynthesis pathways: the Kennedy pathway and the methylation pathway. The Kennedy pathway begins with the direct phosphorylation of free choline into phosphocholine followed by conversion into CDP-choline and subsequently phosphatidylcholine. It is the major synthesis route in animals. The methylation pathway involves the 3 successive methylations of phosphatidylethanolamine to form phosphatidylcholine. The first reaction of the Kennedy pathway involves the cytosol-localized enzyme choline/ethanolamine kinase catalyzing the conversion of choline into phosphocholine. Second, choline-phosphate cytidylyltransferase, localized to the endoplasmic reticulum membrane, catalyzes the conversion of phosphocholine to CDP-choline. Last, choline/ethanolaminephosphotransferase catalyzes phosphatidylcholine biosynthesis from CDP-choline. It requires either magnesium or manganese ions as cofactors. A parallel Kennedy pathway forms phosphatidylethanolamine from ethanolamine - the only difference being a different enzyme, ethanolamine-phosphate cytidylyltransferase, catalyzing the second step. Phosphatidylethanolamine is also synthesized from phosphatidylserine in the mitochondrial membrane by phosphatidylserine decarboxylase. Phosphatidylethanolamine funnels into the methylation pathway in which phosphatidylethanolamine N-methyltransferase (PEMT) then catalyzes three sequential N-methylation steps to convert phosphatidylethanolamine to phosphatidylcholine. PEMT uses S-adenosyl-L-methionine as a methyl donor.

Reactions:
1. PS(22:1(13Z)/24:0) => PE(22:1(13Z)/24:0) + Carbon dioxide; catalyst: Phosphatidylserine decarboxylase proenzyme, mitochondrial (Pisd)
2. Transport: PE(22:1(13Z)/24:0) [Endoplasmic Reticulum Membrane] => PE(22:1(13Z)/24:0) [Mitochondrial membrane]
3. Transport: PE(22:1(13Z)/24:0) [Mitochondrial Inner Membrane] => PE(22:1(13Z)/24:0) [Mitochondrial membrane]
4. PE(22:1(13Z)/24:0) + S-Adenosylmethionine => PE-NMe(22:1(13Z)/24:0) + S-Adenosylhomocysteine; catalyst: Phosphatidylethanolamine N-methyltransferase (Pemt)
5. PE-NMe(22:1(13Z)/24:0) + S-Adenosylmethionine => S-Adenosylhomocysteine + PE-NMe2(22:1(13Z)/24:0); catalyst: Phosphatidylethanolamine N-methyltransferase (Pemt); EC 2.1.1.71
6. PE-NMe2(22:1(13Z)/24:0) + S-Adenosylmethionine => S-Adenosylhomocysteine + PC(22:1(13Z)/24:0); catalyst: Phosphatidylethanolamine N-methyltransferase (Pemt); EC 2.1.1.71
7. Transport: PC(22:1(13Z)/24:0) [Endoplasmic Reticulum Membrane] => PC(22:1(13Z)/24:0) [Mitochondrial membrane]
8. Ethanolamine + Adenosine triphosphate => Adenosine diphosphate + Hydrogen Ion + O-Phosphoethanolamine; catalyst: Choline/ethanolamine kinase (Chka); EC 2.7.1.82
9. Cytidine triphosphate + O-Phosphoethanolamine => CDP-Ethanolamine + Pyrophosphate; catalyst: Ethanolamine-phosphate cytidylyltransferase (Pcyt2); EC 2.7.7.14
10. DG(22:1(13Z)/24:0/0:0) + CDP-Ethanolamine => Cytidine monophosphate + PE(22:1(13Z)/24:0); catalyst: Cholinephosphotransferase 1 (Chpt1)
11. Choline + Adenosine triphosphate => Adenosine diphosphate + Phosphorylcholine; catalyst: Choline/ethanolamine kinase (Chka)
12. Cytidine triphosphate + Phosphorylcholine => CDP-Choline + Pyrophosphate; catalyst: Choline-phosphate cytidylyltransferase (Pcyt1a); EC 2.7.7.15
13. DG(22:1(13Z)/24:0/0:0) + CDP-Choline => Cytidine monophosphate + PC(22:1(13Z)/24:0) + Hydrogen Ion; catalyst: Cholinephosphotransferase 1 (Chpt1)

Proteins:
Phosphatidylethanolamine N-methyltransferase (Pemt, Q08388); Phosphatidylserine decarboxylase proenzyme, mitochondrial (Pisd, D3ZAW2); Choline-phosphate cytidylyltransferase A (Pcyt1a, P19836); Ethanolamine-phosphate cytidylyltransferase (Pcyt2, O88637); Choline kinase alpha (Chka, Q01134); Cholinephosphotransferase 1 (Chpt1, Q66H21)

Metabolites:
Adenosine diphosphate; Adenosine triphosphate; CDP-Choline; CDP-Ethanolamine; Carbon dioxide; Choline; Cytidine monophosphate; Cytidine triphosphate; DG(22:1(13Z)/24:0/0:0); Ethanolamine; Hydrogen Ion; O-Phosphoethanolamine; PC(22:1(13Z)/24:0); PE(22:1(13Z)/24:0); PE-NMe(22:1(13Z)/24:0); PE-NMe2(22:1(13Z)/24:0); PS(22:1(13Z)/24:0); Phosphorylcholine; Pyrophosphate; S-Adenosylhomocysteine; S-Adenosylmethionine

References:
PMID 10493918, PMID 15489334, PMID 22673903, PMID 2166941, PMID 8381041